EMBL GEMs Lactobacillus vaccinostercus DSM 20634: Membrane Metabolism
Organism: Lactobacillus vaccinostercus DSM 20634
9 reactions and 1 gene.
The model file names no subsystems; reactions are grouped by the subsystem or pathway that their identifiers have in BiGG, VMH, KEGG or MetaCyc, so a group may be only a fragment of its pathway.

1. FASm220
   3 H+ + (S)-Methylmalonyl-CoA + 2 NADPH + Arachidic acid → CO2 + CoA + H2O + 2 NADP+ + Methyl behenic acid  (cytosol)
   Genes: WP_057778006.1

2. FASm240
   3 H+ + (S)-Methylmalonyl-CoA + 2 NADPH + Methyl behenic acid → CO2 + CoA + H2O + 2 NADP+ + Dimethyl lignoceric acid  (cytosol)
   Genes: WP_057778006.1

3. FASm260
   3 H+ + (S)-Methylmalonyl-CoA + 2 NADPH + Dimethyl lignoceric acid → CO2 + CoA + H2O + 2 NADP+ + Tri-methyl hexacosanoate  (cytosol)
   Genes: WP_057778006.1

4. FASm280
   3 H+ + (S)-Methylmalonyl-CoA + 2 NADPH + Tri-methyl hexacosanoate → CO2 + CoA + H2O + 2 NADP+ + Tetra-methyl octacosanoate  (cytosol)
   Genes: WP_057778006.1

5. PDIMAS
   2 H+ + 2 Tetra-methyl octacosanoate + Phthiocerol A → 2 H2O + Phthiocerol dimycocerosate A (Mtb)  (cytosol)

6. PREPTHS
   14 H+ + 2 Malonyl-CoA + 2 (S)-Methylmalonyl-CoA + 10 NADPH + Eicosanoyl-ACP (n-C20:0) → 2 CO2 + 4 CoA + 5 H2O + 10 NADP+ + Phthiocerol precursor bound ACP  (cytosol)

7. PREPHACPH
   H2O + Phthiocerol precursor bound ACP → Acyl carrier protein + H+ + Phthiocerol precursor  (cytosol)

8. PHTHDLS
   H+ + Phthiocerol precursor → CO2 + Phthiodolone  (cytosol)

9. PHTHS
   S-Adenosyl-L-methionine + NADPH + Phthiodolone → S-Adenosyl-L-homocysteine + NADP+ + Phthiocerol A  (cytosol)